One subsystem of Published model iAbaylyiV4, a genome-scale metabolic model of Acinetobacter baylyi ADP1: 2 reactions and 4 genes.
The model file names no subsystems; reactions are grouped by the subsystem or pathway that their identifiers have in BiGG, VMH, KEGG or MetaCyc, so a group may be only a fragment of its pathway.

reaction | equation | compartment | EC | gene rule | PMID
nicotinamide phosphoribosyltransferase | nicotinamide nucleotide + pyrophosphate <-> niacinamide + prpp | cytosol | - | ACIAD_RS04440 [ACIAD0963] | -
nad(p)(+) transhydrogenase (ab-specific) | nadh [cytosol] + nadp [cytosol] + 2 h+ [periplasm] -> nadph [cytosol] + nad [cytosol] + 2 h+ [cytosol] | several | - | ACIAD_RS13920 [ACIAD3078] and ACIAD_RS13925 [ACIAD3079] and ACIAD_RS13930 [ACIAD3080] | -

Subsystem: Nicotinate and nicotinamide metabolism